2014_09_16_model (marichards/methanococcus): Transport
Organism: an organism or community that the file does not name
47 reactions and 67 genes.
The model file names no subsystems; reactions are grouped by the subsystem or pathway that their identifiers have in BiGG, VMH, KEGG or MetaCyc, so a group may be only a fragment of its pathway.

1. Orthophosphate-ABC transport, EC 3.6.3.27, 3.A.1.7.-, 7.3.2.1
   H2O [cytosol] + ATP [cytosol] + Phosphate [extracellular space] => H [cytosol] + 2 Phosphate [cytosol] + ADP [cytosol]
   Genes: mmp1098 and (mmp0345 or mmp1095) and mmp1097 and mmp1096

2. potassium transport out via proton antiport, EC 2.A.37.-.-
   H [extracellular space] + K [cytosol] <=> H [cytosol] + K [extracellular space]
   Genes: mmp1430 or mmp1599

3. Nitrate-ABC transport, EC 3.6.3.26, 7.3.2.e
   H2O [cytosol] + ATP [cytosol] + Nitrate [extracellular space] => H [cytosol] + Phosphate [cytosol] + ADP [cytosol] + Nitrate [cytosol]
   Genes: mmp1260

4. Na+:proline symport
   Na [extracellular space] + L-Proline [extracellular space] <=> Na [cytosol] + L-Proline [cytosol]
   Genes: (mmp1700 or mmp0220) or mmp0221

5. PIt8, EC 2.A.58.-.-
   Phosphate [extracellular space] + 3 Na [extracellular space] <=> Phosphate [cytosol] + 3 Na [cytosol]
   Genes: mmp0666

6. Proton sodium antiport
   2 H [cytosol] + Na [extracellular space] <=> 2 H [extracellular space] + Na [cytosol]
   Genes: mmp0864 or ((mmp0679 or mmp0587 or mmp0707)) or (mmp0679 or mmp0587 or mmp0707)

7. Ehb
   2 Na [extracellular space] + H2 [cytosol] + Fdox*2 [cytosol] <=> 2 H [cytosol] + 2 Na [cytosol] + Fdred*2 [cytosol]
   Genes: mmp1621 and mmp1622 and mmp1623 and mmp1624 and mmp1625 and mmp1626 and mmp1627 and mmp1628 and mmp1629 and mmp1073 and mmp1074 and mmp1469 and mmp0400

8. L-Alanine permease
   Na [extracellular space] + L-Alanine [extracellular space] <=> L-Alanine [cytosol] + Na [cytosol]
   Genes: mmp1511

9. D-Alanine permease, EC 2.A.3.1.-
   Na [extracellular space] + D-Alanine [extracellular space] <=> D-Alanine [cytosol] + Na [cytosol]
   Genes: mmp1511

10. L-Proline-ABC transport, EC 3.6.3.22
   H2O [cytosol] + ATP [cytosol] + L-Proline [extracellular space] => H [cytosol] + Phosphate [cytosol] + ADP [cytosol] + L-Proline [cytosol]
   Genes: mmp0868 or mmp0866

11. Taurine-ABC transport, EC 3.6.3.36, 3.A.1.17.-
   H2O [cytosol] + ATP [cytosol] + Taurine [extracellular space] => H [cytosol] + Phosphate [cytosol] + ADP [cytosol] + Taurine [cytosol]
   Genes: mmp1260

12. L-Glutamine-ABC transport, EC 3.6.3.21, 7.4.2.1
   H2O [cytosol] + ATP [cytosol] + L-Glutamine [extracellular space] => H [cytosol] + Phosphate [cytosol] + ADP [cytosol] + L-Glutamine [cytosol]
   Genes: mmp1224

13. Betaine-ABC transport, EC 3.A.1.12.-
   H2O [cytosol] + ATP [cytosol] + BET [extracellular space] => H [cytosol] + Phosphate [cytosol] + ADP [cytosol] + BET [cytosol]
   Genes: mmp0868 or mmp0866

14. Hypoxanthine ion-coupled transport
   H [extracellular space] + HYXN [extracellular space] <=> H [cytosol] + HYXN [cytosol]
   Genes: mmp0689

15. iron (II) transport via ABC system
   H2O [cytosol] + ATP [cytosol] + Fe2 [extracellular space] => H [cytosol] + Phosphate [cytosol] + ADP [cytosol] + Fe2 [cytosol]
   Genes: mmp0630

16. chlorideion transport out via diffusion
   Cl- [extracellular space] <=> Cl- [cytosol]

17. formate transport in via proton symport
   H [extracellular space] + Formate [extracellular space] <=> H [cytosol] + Formate [cytosol]
   Genes: mmp1301

18. cytosine transport in via proton symport
   H [extracellular space] + Cytosine [extracellular space] <=> H [cytosol] + Cytosine [cytosol]
   Genes: mmp0789

19. sulfate transport in via proton symport, EC 2.A.53.-.-
   H [extracellular space] + Sulfate [extracellular space] <=> H [cytosol] + Sulfate [cytosol]
   Genes: mmp0529 or mmp0663

20. Uracil ion-coupled transport, EC 2.A.40.-.-
   H [extracellular space] + Uracil [extracellular space] <=> H [cytosol] + Uracil [cytosol]
   Genes: mmp0681

21. cobalt transport in/out via permease (no H+)
   Co2 [cytosol] <=> Co2 [extracellular space]
   Genes: mmp0711 or mmp1108

22. Thiamin-ABC transport, EC 7.6.2.p
   H2O [cytosol] + ATP [cytosol] + Thiamin [extracellular space] => H [cytosol] + Phosphate [cytosol] + ADP [cytosol] + Thiamin [cytosol]
   Genes: mmp0110 or mmp1518

23. Urea transport via facilitate diffusion
   Urea [extracellular space] <=> Urea [cytosol]

24. Fe3+-ABC transport, EC 3.6.3.30, 7.2.2.e
   H2O [cytosol] + ATP [cytosol] + fe3 [extracellular space] => H [cytosol] + Phosphate [cytosol] + ADP [cytosol] + fe3 [cytosol]

25. H2Ot5
   H2O [cytosol] => H2O [extracellular space]

26. CO2 transport via diffusion
   CO2 [extracellular space] <=> CO2 [cytosol]

27. O2 transport via diffusion
   O2 [extracellular space] <=> O2 [cytosol]

28. zinc transport out via ABC system, EC 3.6.3.5, 7.2.2.j
   H [cytosol] + Phosphate [cytosol] + ADP [cytosol] + Zn2 [extracellular space] => H2O [cytosol] + ATP [cytosol] + Zn2 [cytosol]

29. Fatty acid permease
   ddca [extracellular space] => ddca [cytosol]

30. NMN permease
   Nicotinamide_ribonucleotide [extracellular space] => Nicotinamide_ribonucleotide [cytosol]

31. FOLt
   H [extracellular space] + Folate [extracellular space] => H [cytosol] + Folate [cytosol]

32. Copper transport via ABC system
   H2O [cytosol] + ATP [cytosol] + Cu2 [extracellular space] => H [cytosol] + Phosphate [cytosol] + ADP [cytosol] + Cu2 [cytosol]
   Genes: mmp1165

33. spermine irreversible uniport
   Spermine [extracellular space] => Spermine [cytosol]

34. manganese transport in via proton symport, EC 2.A.55.-.-
   H [extracellular space] + Mn2 [extracellular space] => H [cytosol] + Mn2 [cytosol]

35. calcium efflux  via ABC system, EC 3.6.3.-, 3.6.3.8, 7.2.2.h
   H [cytosol] + Phosphate [cytosol] + ADP [cytosol] + Ca2 [extracellular space] => H2O [cytosol] + ATP [cytosol] + Ca2 [cytosol]

36. Dephospho-CoA transporter
   2 H [extracellular space] + Dephospho-CoA [extracellular space] => 2 H [cytosol] + Dephospho-CoA [cytosol]

37. Octadecenoate (n-C18:1) transport in via uniport
   octadecenoate [extracellular space] => octadecenoate [cytosol]

38. Menaquinone transport
   Menaquinone_7 [extracellular space] => Menaquinone_7 [cytosol]

39. Cobinamide transport via ABC system, EC 7.6.2.g
   H2O [cytosol] + ATP [cytosol] + Cobinamide [extracellular space] => H [cytosol] + Phosphate [cytosol] + ADP [cytosol] + Cobinamide [cytosol]

40. Octadecanoate transport via proton symport
   H [extracellular space] + Octadecanoate (n-C18:0) [extracellular space] => H [cytosol] + Octadecanoate (n-C18:0) [cytosol]

41. oxidized glutathione irreversible uniport
   Oxidized_glutathione [extracellular space] => Oxidized_glutathione [cytosol]

42. Tetradecanoate transport via proton symport
   H [extracellular space] + Myristic_acid [extracellular space] => H [cytosol] + Myristic_acid [cytosol]

43. Ammonia transport via diffusion
   NH3 [extracellular space] => NH3 [cytosol]
   Genes: mmp0068 and mmp0065

44. Eha
   2 Na [extracellular space] + H2 [cytosol] + Fdox*1 [cytosol] => 2 H [cytosol] + 2 Na [cytosol] + Fdred*1 [cytosol]
   Genes: mmp1448 and mmp1449 and mmp1450 and mmp1451 and mmp1452 and mmp1453 and mmp1454 and mmp1455 and mmp1456 and mmp1457 and mmp1458 and mmp1459 and mmp1460 and mmp1461 and mmp1462 and mmp1463 and mmp1464 and mmp1465 and mmp1466 and mmp1467

45. Acetate transport
   Acetate [extracellular space] <=> Acetate [cytosol]

46. magnesium transport in/out via permease (no H+), EC 1.A.35.-.-
   Mg [cytosol] <=> Mg [extracellular space]
   Genes: mmp0711 or mmp1108

47. magnesium transport via ABC system, EC 3.6.3.2, 7.2.2.m
   H2O [cytosol] + Mg [extracellular space] + ATP [cytosol] => H [cytosol] + Mg [cytosol] + Phosphate [cytosol] + ADP [cytosol]